Cardiolipin Biosynthesis CL(i-13:0/i-17:0/a-21:0/a-21:0) (SMP0058582, PW059507)

Organism: Homo sapiens
Category: Disease

Description:
Cardiolipin (CL) is an important component of the inner mitochondrial membrane where it constitutes about 20% of the total lipid composition. It is essential for the optimal function of numerous enzymes that are involved in mitochondrial energy metabolism. (Wikipedia) Cardiolipin biosynthesis occurs mainly in the mitochondria, but there also exists an alternative synthesis route for CDP-diacylglycerol that takes place in the endoplasmic reticulum. This second route may supplement this pathway. All membrane-localized enzymes are coloured dark green in the image. First, dihydroxyacetone phosphate (or glycerone phosphate) from glycolysis is used by the cytosolic enzyme glycerol-3-phosphate dehydrogenase [NAD(+)] to synthesize sn-glycerol 3-phosphate. Second, the mitochondrial outer membrane enzyme glycerol-3-phosphate acyltransferase esterifies an acyl-group to the sn-1 position of sn-glycerol 3-phosphate to form 1-acyl-sn-glycerol 3-phosphate (lysophosphatidic acid or LPA). Third, the enzyme 1-acyl-sn-glycerol-3-phosphate acyltransferase converts LPA into phosphatidic acid (PA or 1,2-diacyl-sn-glycerol 3-phosphate) by esterifying an acyl-group to the sn-2 position of the glycerol backbone. PA is then transferred to the inner mitochondrial membrane to continue cardiolipin synthesis. Fourth, magnesium-dependent phosphatidate cytidylyltransferase catalyzes the conversion of PA into CDP-diacylglycerol. Fifth, CDP-diacylglycerol--glycerol-3-phosphate 3-phosphatidyltransferase synthesizes phosphatidylglycerophosphate (PGP). Sixth, phosphatidylglycerophosphatase and protein-tyrosine phosphatase dephosphorylates PGP to form phosphatidylglycerol (PG). Last, cardiolipin synthase catalyzes the synthesis of cardiolipin by transferring a phosphatidyl group from a second CDP-diacylglycerol to PG. It requires a divalent metal cation cofactor. Newly synthesized cardiolipins undergo remodeling, a process carried out by the enzyme tafazzin. A mutated tafazzin gene disrupts this post-synthetic remodeling and causes Barth syndrome (BTHS), an X-linked human disease (PMID: 16973164). BTHS patients seem to lack acyl specificity and consequently, many potential cardiolipin species can exist (PMID: 16226238).

Steps:
1. NADH + Dihydroxyacetone phosphate + Hydrogen Ion => NAD + Glycerol 3-phosphate; catalyst: Glycerol-3-phosphate dehydrogenase [NAD(+)], cytoplasmic (GPD1)
2. Isotridecanoyl-CoA + Glycerol 3-phosphate => Coenzyme A + LPA(i-13:0/0:0); catalyst: Glycerol-3-phosphate acyltransferase 1, mitochondrial (GPAM)
3. LPA(i-13:0/0:0) + Isoheptadecanoyl-CoA => Coenzyme A + PA(i-13:0/i-17:0); catalyst: 1-acyl-sn-glycerol-3-phosphate acyltransferase epsilon (AGPAT5)
4. Cytidine triphosphate + PA(i-13:0/i-17:0) => CDP-DG(i-13:0/i-17:0) + Pyrophosphate; catalyst: Phosphatidate cytidylyltransferase 2 (CDS2); EC 2.7.7.41
5. CDP-DG(i-13:0/i-17:0) + Glycerol 3-phosphate => Cytidine monophosphate + PGP(i-13:0/i-17:0); catalyst: CDP-diacylglycerol--glycerol-3-phosphate 3-phosphatidyltransferase, mitochondrial (PGS1); EC 2.7.8.5
6. Water + PGP(i-13:0/i-17:0) => PG(i-13:0/i-17:0) + Phosphate; catalyst: Phosphatidylglycerophosphatase and protein-tyrosine phosphatase 1 (PTPMT1)
7. PG(i-13:0/i-17:0) + CDP-DG(a-21:0/a-21:0) => Cytidine monophosphate + CL(i-13:0/i-17:0/a-21:0/a-21:0); catalyst: Cardiolipin synthase (CRLS1)

Linked pathways:
Glycolysis via Dihydroxyacetone phosphate

Proteins:
Phosphatidate cytidylyltransferase 2 (CDS2, O95674); Cardiolipin synthase (CRLS1, Q9UJA2); CDP-diacylglycerol--glycerol-3-phosphate 3-phosphatidyltransferase, mitochondrial (PGS1, Q32NB8); Glycerol-3-phosphate acyltransferase 1, mitochondrial (GPAM, Q9HCL2); Glycerol-3-phosphate dehydrogenase [NAD(+)], cytoplasmic (GPD1, P21695); Phosphatidylglycerophosphatase and protein-tyrosine phosphatase 1 (PTPMT1, Q8WUK0); 1-acyl-sn-glycerol-3-phosphate acyltransferase epsilon (AGPAT5, Q9NUQ2)

Metabolites:
CDP-DG(a-21:0/a-21:0); CDP-DG(i-13:0/i-17:0); CL(i-13:0/i-17:0/a-21:0/a-21:0); Coenzyme A; Cytidine monophosphate; Cytidine triphosphate; Dihydroxyacetone phosphate; Glycerol 3-phosphate; Hydrogen Ion; Isoheptadecanoyl-CoA; Isotridecanoyl-CoA; LPA(i-13:0/0:0); NAD; NADH; PA(i-13:0/i-17:0); PG(i-13:0/i-17:0); PGP(i-13:0/i-17:0); Phosphate; Pyrophosphate; Water

References:
PMID 16678169, PMID 21173190, PMID 22409430, PMID 18238778, PMID 16460752, PMID 24549054, PMID 7772607, PMID 14702039, PMID 17974005